Carboxydothermus hydrogenoformans Z-2901 (ModelSEED/ProjectNotebooks): Exchange and demand reactions
Organism: Carboxydothermus hydrogenoformans
74 reactions.

Boundary reactions, extracellular space, both ways: Ala-Gln; NH3; 2-Oxoglutarate; Glycerol; L-methionine R-oxide; Sulfate; L-alanylglycine; CO2; Spermidine; Gly-Phe; L-Alanine; Ala-Leu; BIOT; Glycolate; gly-asn-L; gly-glu-L; Hg2+; Arsenite; L-Lactate; Uracil; L-Isoleucine; K+; L-Leucine; Vitamin B12r; met-L-ala-L; Phosphate; (S)(+)-Allantoin_C4H6N4O3; O2; L-Methionine S-oxide; L-Methionine; Urea; L-Proline; Arsenate; Gly-Leu; Thiamin; Cl-; L-Glutamine; fe3; Cys-Gly; Cytosine; Succinate; Formate; H2O; gly-pro-L; Gly-Tyr; Zn2+; ala-L-glu-L; Cu2+; L-Valine; Mg; Co2+; Cd2+; Ala-His; chromate; ala-L-Thr-L; ala-L-asp-L; Pb; Gly-Gln; Na+; Gly-Met; Ca2+; HYXN; Fumarate; Fe2+; Cbl; L-Malate; 2-keto-3-deoxygluconate; Gly-Cys; H+; gly-asp-L; Mn2+; D-Methionine; Vitamin B12.

Boundary reactions, cytosol, both ways: Biomass.